Lysine degradation in an organism or community that the file does not name
Subsystem of Peptoniphilus_7 (cgj-tang/MAMBO_MCMC_run), a genome-scale metabolic model of an organism or community that the file does not name. It holds 3 reactions and 3 genes.
The model file names no subsystems; reactions are grouped by the subsystem or pathway that their identifiers have in BiGG, VMH, KEGG or MetaCyc, so a group may be only a fragment of its pathway.

- NADH + H+ + Crotonyl-CoA → NAD + Butyryl-CoA in the cytosol_0. Butanoyl-CoA:(acceptor) 2,3-oxidoreductase (EC 1.3.1.44, 1.3.8.1), encoded by (kb|g.3437.peg.534) or (kb|g.3437.peg.330).
- L-Lysine + H+ → CO2 + Cadaverine in the cytosol_0. L-Lysine carboxy-lyase (EC 4.1.1.18), encoded by kb|g.3437.peg.1819.
- 2-Oxo-6-aminocaproate → H2O + H+ + delta1-Piperideine-2-carboxylate in the cytosol_0. 6-Amino-2-oxohexanoate cyclation, encoded by unknown gene.

Genes: kb|g.3437.peg.534, kb|g.3437.peg.330, kb|g.3437.peg.1819